modelSCE_Inulinase (edkerk/pcSecYeastSpecies): Transport (part 5 of 40)
Organism: Saccharomyces cerevisiae S288C
9745 reactions and 290 genes.
The model file names no subsystems; reactions are grouped by the subsystem or pathway that their identifiers have in BiGG, VMH, KEGG or MetaCyc, so a group may be only a fragment of its pathway.

932. phosphate transport, cytoplasm-cell envelope
   phosphate [cytoplasm] -> phosphate [cell envelope]
   Genes: PHO84

933. phosphate transport, cytoplasm-cell envelope
   phosphate [cell envelope] -> phosphate [cytoplasm]
   Genes: PHO84

934. icosanoyl-CoA transport, cell envelope-cytoplasm
   icosanoyl-CoA [cell envelope] <-> icosanoyl-CoA [cytoplasm]

935. fatty acyl-CoA transport via ABC system (C20:0)
   H2O [cytoplasm] + ATP [cytoplasm] + icosanoyl-CoA [cytoplasm] -> H+ [cytoplasm] + phosphate [cytoplasm] + ADP [cytoplasm] + icosanoyl-CoA [peroxisome]
   Genes: PXA2 and PXA1

936. icosanoyl-CoA transport, cytoplasm-ER membrane
   icosanoyl-CoA [cytoplasm] <-> icosanoyl-CoA [endoplasmic reticulum membrane]

937. 1-phosphatidyl-1D-myo-inositol 4,5-bisphosphate (1-16:0, 2-16:1) transport, cell envelope-cytoplasm
   1-phosphatidyl-1D-myo-inositol 4,5-bisphosphate (1-16:0, 2-16:1) [cell envelope] <-> 1-phosphatidyl-1D-myo-inositol 4,5-bisphosphate (1-16:0, 2-16:1) [cytoplasm]

938. 1-phosphatidyl-1D-myo-inositol 4,5-bisphosphate (1-16:0, 2-16:1) transport, nucleus-cytoplasm
   1-phosphatidyl-1D-myo-inositol 4,5-bisphosphate (1-16:0, 2-16:1) [nucleus] <-> 1-phosphatidyl-1D-myo-inositol 4,5-bisphosphate (1-16:0, 2-16:1) [cytoplasm]

939. 1-phosphatidyl-1D-myo-inositol 4,5-bisphosphate (1-16:1, 2-16:1) transport, cell envelope-cytoplasm
   1-phosphatidyl-1D-myo-inositol 4,5-bisphosphate (1-16:1, 2-16:1) [cell envelope] <-> 1-phosphatidyl-1D-myo-inositol 4,5-bisphosphate (1-16:1, 2-16:1) [cytoplasm]

940. 1-phosphatidyl-1D-myo-inositol 4,5-bisphosphate (1-16:1, 2-16:1) transport, nucleus-cytoplasm
   1-phosphatidyl-1D-myo-inositol 4,5-bisphosphate (1-16:1, 2-16:1) [nucleus] <-> 1-phosphatidyl-1D-myo-inositol 4,5-bisphosphate (1-16:1, 2-16:1) [cytoplasm]

941. 1-phosphatidyl-1D-myo-inositol 4,5-bisphosphate (1-18:0, 2-16:1) transport, cell envelope-cytoplasm
   1-phosphatidyl-1D-myo-inositol 4,5-bisphosphate (1-18:0, 2-16:1) [cell envelope] <-> 1-phosphatidyl-1D-myo-inositol 4,5-bisphosphate (1-18:0, 2-16:1) [cytoplasm]

942. 1-phosphatidyl-1D-myo-inositol 4,5-bisphosphate (1-18:0, 2-16:1) transport, nucleus-cytoplasm
   1-phosphatidyl-1D-myo-inositol 4,5-bisphosphate (1-18:0, 2-16:1) [nucleus] <-> 1-phosphatidyl-1D-myo-inositol 4,5-bisphosphate (1-18:0, 2-16:1) [cytoplasm]

943. 1-phosphatidyl-1D-myo-inositol 4,5-bisphosphate (1-18:1, 2-16:1) transport, cell envelope-cytoplasm
   1-phosphatidyl-1D-myo-inositol 4,5-bisphosphate (1-18:1, 2-16:1) [cell envelope] <-> 1-phosphatidyl-1D-myo-inositol 4,5-bisphosphate (1-18:1, 2-16:1) [cytoplasm]

944. 1-phosphatidyl-1D-myo-inositol 4,5-bisphosphate (1-18:1, 2-16:1) transport, nucleus-cytoplasm
   1-phosphatidyl-1D-myo-inositol 4,5-bisphosphate (1-18:1, 2-16:1) [nucleus] <-> 1-phosphatidyl-1D-myo-inositol 4,5-bisphosphate (1-18:1, 2-16:1) [cytoplasm]

945. 1-phosphatidyl-1D-myo-inositol 4,5-bisphosphate (1-16:0, 2-18:1) transport, cell envelope-cytoplasm
   1-phosphatidyl-1D-myo-inositol 4,5-bisphosphate (1-16:0, 2-18:1) [cell envelope] <-> 1-phosphatidyl-1D-myo-inositol 4,5-bisphosphate (1-16:0, 2-18:1) [cytoplasm]

946. 1-phosphatidyl-1D-myo-inositol 4,5-bisphosphate (1-16:0, 2-18:1) transport, nucleus-cytoplasm
   1-phosphatidyl-1D-myo-inositol 4,5-bisphosphate (1-16:0, 2-18:1) [nucleus] <-> 1-phosphatidyl-1D-myo-inositol 4,5-bisphosphate (1-16:0, 2-18:1) [cytoplasm]

947. 1-phosphatidyl-1D-myo-inositol 4,5-bisphosphate (1-16:1, 2-18:1) transport, cell envelope-cytoplasm
   1-phosphatidyl-1D-myo-inositol 4,5-bisphosphate (1-16:1, 2-18:1) [cell envelope] <-> 1-phosphatidyl-1D-myo-inositol 4,5-bisphosphate (1-16:1, 2-18:1) [cytoplasm]

948. 1-phosphatidyl-1D-myo-inositol 4,5-bisphosphate (1-16:1, 2-18:1) transport, nucleus-cytoplasm
   1-phosphatidyl-1D-myo-inositol 4,5-bisphosphate (1-16:1, 2-18:1) [nucleus] <-> 1-phosphatidyl-1D-myo-inositol 4,5-bisphosphate (1-16:1, 2-18:1) [cytoplasm]

949. 1-phosphatidyl-1D-myo-inositol 4,5-bisphosphate (1-18:0, 2-18:1) transport, cell envelope-cytoplasm
   1-phosphatidyl-1D-myo-inositol 4,5-bisphosphate (1-18:0, 2-18:1) [cell envelope] <-> 1-phosphatidyl-1D-myo-inositol 4,5-bisphosphate (1-18:0, 2-18:1) [cytoplasm]

950. 1-phosphatidyl-1D-myo-inositol 4,5-bisphosphate (1-18:0, 2-18:1) transport, nucleus-cytoplasm
   1-phosphatidyl-1D-myo-inositol 4,5-bisphosphate (1-18:0, 2-18:1) [nucleus] <-> 1-phosphatidyl-1D-myo-inositol 4,5-bisphosphate (1-18:0, 2-18:1) [cytoplasm]

951. 1-phosphatidyl-1D-myo-inositol 4,5-bisphosphate (1-18:1, 2-18:1) transport, cell envelope-cytoplasm
   1-phosphatidyl-1D-myo-inositol 4,5-bisphosphate (1-18:1, 2-18:1) [cell envelope] <-> 1-phosphatidyl-1D-myo-inositol 4,5-bisphosphate (1-18:1, 2-18:1) [cytoplasm]

952. 1-phosphatidyl-1D-myo-inositol 4,5-bisphosphate (1-18:1, 2-18:1) transport, nucleus-cytoplasm
   1-phosphatidyl-1D-myo-inositol 4,5-bisphosphate (1-18:1, 2-18:1) [nucleus] <-> 1-phosphatidyl-1D-myo-inositol 4,5-bisphosphate (1-18:1, 2-18:1) [cytoplasm]

953. 1-phosphatidyl-1D-myo-inositol 4-phosphate (1-16:0, 2-16:1) transport, cell envelope-cytoplasm
   1-phosphatidyl-1D-myo-inositol 4-phosphate (1-16:0, 2-16:1) [cell envelope] <-> 1-phosphatidyl-1D-myo-inositol 4-phosphate (1-16:0, 2-16:1) [cytoplasm]

954. 1-phosphatidyl-1D-myo-inositol 4-phosphate (1-16:1, 2-16:1) transport, cell envelope-cytoplasm
   1-phosphatidyl-1D-myo-inositol 4-phosphate (1-16:1, 2-16:1) [cell envelope] <-> 1-phosphatidyl-1D-myo-inositol 4-phosphate (1-16:1, 2-16:1) [cytoplasm]

955. 1-phosphatidyl-1D-myo-inositol 4-phosphate (1-18:0, 2-16:1) transport, cell envelope-cytoplasm
   1-phosphatidyl-1D-myo-inositol 4-phosphate (1-18:0, 2-16:1) [cell envelope] <-> 1-phosphatidyl-1D-myo-inositol 4-phosphate (1-18:0, 2-16:1) [cytoplasm]

956. 1-phosphatidyl-1D-myo-inositol 4-phosphate (1-18:1, 2-16:1) transport, cell envelope-cytoplasm
   1-phosphatidyl-1D-myo-inositol 4-phosphate (1-18:1, 2-16:1) [cell envelope] <-> 1-phosphatidyl-1D-myo-inositol 4-phosphate (1-18:1, 2-16:1) [cytoplasm]

957. 1-phosphatidyl-1D-myo-inositol 4-phosphate (1-16:0, 2-18:1) transport, cell envelope-cytoplasm
   1-phosphatidyl-1D-myo-inositol 4-phosphate (1-16:0, 2-18:1) [cell envelope] <-> 1-phosphatidyl-1D-myo-inositol 4-phosphate (1-16:0, 2-18:1) [cytoplasm]

958. 1-phosphatidyl-1D-myo-inositol 4-phosphate (1-16:1, 2-18:1) transport, cell envelope-cytoplasm
   1-phosphatidyl-1D-myo-inositol 4-phosphate (1-16:1, 2-18:1) [cell envelope] <-> 1-phosphatidyl-1D-myo-inositol 4-phosphate (1-16:1, 2-18:1) [cytoplasm]

959. 1-phosphatidyl-1D-myo-inositol 4-phosphate (1-18:0, 2-18:1) transport, cell envelope-cytoplasm
   1-phosphatidyl-1D-myo-inositol 4-phosphate (1-18:0, 2-18:1) [cell envelope] <-> 1-phosphatidyl-1D-myo-inositol 4-phosphate (1-18:0, 2-18:1) [cytoplasm]

960. 1-phosphatidyl-1D-myo-inositol 4-phosphate (1-18:1, 2-18:1) transport, cell envelope-cytoplasm
   1-phosphatidyl-1D-myo-inositol 4-phosphate (1-18:1, 2-18:1) [cell envelope] <-> 1-phosphatidyl-1D-myo-inositol 4-phosphate (1-18:1, 2-18:1) [cytoplasm]

961. diglyceride (1-16:0, 2-16:1) transport, nucleus-cytoplasm
   diglyceride (1-16:0, 2-16:1) [nucleus] <-> diglyceride (1-16:0, 2-16:1) [cytoplasm]

962. diglyceride (1-16:0, 2-16:1) transport, cytoplasm-ER membrane
   diglyceride (1-16:0, 2-16:1) [cytoplasm] <-> diglyceride (1-16:0, 2-16:1) [endoplasmic reticulum membrane]

963. diglyceride (1-16:0, 2-16:1) [endoplasmic reticulum membrane] SLIME rxn
   diglyceride (1-16:0, 2-16:1) [endoplasmic reticulum membrane] -> 0.256429 C16:0 chain [cytoplasm] + 0.254413 C16:1 chain [cytoplasm] + 0.568922 diglyceride backbone [endoplasmic reticulum membrane]

964. diglyceride transport
   diglyceride backbone [endoplasmic reticulum membrane] -> diglyceride backbone [cytoplasm]

965. diglyceride (1-16:0, 2-16:1) transport, cytoplasm-lipid particle
   diglyceride (1-16:0, 2-16:1) [cytoplasm] <-> diglyceride (1-16:0, 2-16:1) [lipid particle]

966. diglyceride (1-16:0, 2-16:1) transport, mitochondrial membrane-cytoplasm
   diglyceride (1-16:0, 2-16:1) [mitochondrial membrane] <-> diglyceride (1-16:0, 2-16:1) [cytoplasm]

967. diglyceride (1-16:1, 2-16:1) transport, nucleus-cytoplasm
   diglyceride (1-16:1, 2-16:1) [nucleus] <-> diglyceride (1-16:1, 2-16:1) [cytoplasm]

968. diglyceride (1-16:1, 2-16:1) transport, cytoplasm-ER membrane
   diglyceride (1-16:1, 2-16:1) [cytoplasm] <-> diglyceride (1-16:1, 2-16:1) [endoplasmic reticulum membrane]

969. diglyceride (1-16:1, 2-16:1) [endoplasmic reticulum membrane] SLIME rxn
   diglyceride (1-16:1, 2-16:1) [endoplasmic reticulum membrane] -> 0.508826 C16:1 chain [cytoplasm] + 0.56489 diglyceride backbone [endoplasmic reticulum membrane]

970. diglyceride (1-16:1, 2-16:1) transport, cytoplasm-lipid particle
   diglyceride (1-16:1, 2-16:1) [cytoplasm] <-> diglyceride (1-16:1, 2-16:1) [lipid particle]

971. diglyceride (1-16:1, 2-16:1) transport, mitochondrial membrane-cytoplasm
   diglyceride (1-16:1, 2-16:1) [mitochondrial membrane] <-> diglyceride (1-16:1, 2-16:1) [cytoplasm]

972. diglyceride (1-18:0, 2-16:1) transport, nucleus-cytoplasm
   diglyceride (1-18:0, 2-16:1) [nucleus] <-> diglyceride (1-18:0, 2-16:1) [cytoplasm]

973. diglyceride (1-18:0, 2-16:1) transport, cytoplasm-ER membrane
   diglyceride (1-18:0, 2-16:1) [cytoplasm] <-> diglyceride (1-18:0, 2-16:1) [endoplasmic reticulum membrane]

974. diglyceride (1-18:0, 2-16:1) [endoplasmic reticulum membrane] SLIME rxn
   diglyceride (1-18:0, 2-16:1) [endoplasmic reticulum membrane] -> 0.284483 C18:0 chain [cytoplasm] + 0.254413 C16:1 chain [cytoplasm] + 0.59496 diglyceride backbone [endoplasmic reticulum membrane]

975. diglyceride (1-18:0, 2-16:1) transport, cytoplasm-lipid particle
   diglyceride (1-18:0, 2-16:1) [cytoplasm] <-> diglyceride (1-18:0, 2-16:1) [lipid particle]

976. diglyceride (1-18:0, 2-16:1) transport, mitochondrial membrane-cytoplasm
   diglyceride (1-18:0, 2-16:1) [mitochondrial membrane] <-> diglyceride (1-18:0, 2-16:1) [cytoplasm]

977. diglyceride (1-18:1, 2-16:1) transport, nucleus-cytoplasm
   diglyceride (1-18:1, 2-16:1) [nucleus] <-> diglyceride (1-18:1, 2-16:1) [cytoplasm]

978. diglyceride (1-18:1, 2-16:1) transport, cytoplasm-ER membrane
   diglyceride (1-18:1, 2-16:1) [cytoplasm] <-> diglyceride (1-18:1, 2-16:1) [endoplasmic reticulum membrane]

979. diglyceride (1-18:1, 2-16:1) [endoplasmic reticulum membrane] SLIME rxn
   diglyceride (1-18:1, 2-16:1) [endoplasmic reticulum membrane] -> 0.254413 C16:1 chain [cytoplasm] + 0.282467 C18:1 chain [cytoplasm] + 0.592944 diglyceride backbone [endoplasmic reticulum membrane]

980. diglyceride (1-18:1, 2-16:1) transport, cytoplasm-lipid particle
   diglyceride (1-18:1, 2-16:1) [cytoplasm] <-> diglyceride (1-18:1, 2-16:1) [lipid particle]

981. diglyceride (1-18:1, 2-16:1) transport, mitochondrial membrane-cytoplasm
   diglyceride (1-18:1, 2-16:1) [mitochondrial membrane] <-> diglyceride (1-18:1, 2-16:1) [cytoplasm]

982. diglyceride (1-16:0, 2-18:1) transport, nucleus-cytoplasm
   diglyceride (1-16:0, 2-18:1) [nucleus] <-> diglyceride (1-16:0, 2-18:1) [cytoplasm]

983. diglyceride (1-16:0, 2-18:1) transport, cytoplasm-ER membrane
   diglyceride (1-16:0, 2-18:1) [cytoplasm] <-> diglyceride (1-16:0, 2-18:1) [endoplasmic reticulum membrane]

984. diglyceride (1-16:0, 2-18:1) [endoplasmic reticulum membrane] SLIME rxn
   diglyceride (1-16:0, 2-18:1) [endoplasmic reticulum membrane] -> 0.256429 C16:0 chain [cytoplasm] + 0.282467 C18:1 chain [cytoplasm] + 0.59496 diglyceride backbone [endoplasmic reticulum membrane]

985. diglyceride (1-16:0, 2-18:1) transport, cytoplasm-lipid particle
   diglyceride (1-16:0, 2-18:1) [cytoplasm] <-> diglyceride (1-16:0, 2-18:1) [lipid particle]

986. diglyceride (1-16:0, 2-18:1) transport, mitochondrial membrane-cytoplasm
   diglyceride (1-16:0, 2-18:1) [mitochondrial membrane] <-> diglyceride (1-16:0, 2-18:1) [cytoplasm]

987. diglyceride (1-16:1, 2-18:1) transport, nucleus-cytoplasm
   diglyceride (1-16:1, 2-18:1) [nucleus] <-> diglyceride (1-16:1, 2-18:1) [cytoplasm]

988. diglyceride (1-16:1, 2-18:1) transport, cytoplasm-ER membrane
   diglyceride (1-16:1, 2-18:1) [cytoplasm] <-> diglyceride (1-16:1, 2-18:1) [endoplasmic reticulum membrane]

989. diglyceride (1-16:1, 2-18:1) [endoplasmic reticulum membrane] SLIME rxn
   diglyceride (1-16:1, 2-18:1) [endoplasmic reticulum membrane] -> 0.254413 C16:1 chain [cytoplasm] + 0.282467 C18:1 chain [cytoplasm] + 0.592944 diglyceride backbone [endoplasmic reticulum membrane]

990. diglyceride (1-16:1, 2-18:1) transport, cytoplasm-lipid particle
   diglyceride (1-16:1, 2-18:1) [cytoplasm] <-> diglyceride (1-16:1, 2-18:1) [lipid particle]

991. diglyceride (1-16:1, 2-18:1) transport, mitochondrial membrane-cytoplasm
   diglyceride (1-16:1, 2-18:1) [mitochondrial membrane] <-> diglyceride (1-16:1, 2-18:1) [cytoplasm]

992. diglyceride (1-18:0, 2-18:1) transport, nucleus-cytoplasm
   diglyceride (1-18:0, 2-18:1) [nucleus] <-> diglyceride (1-18:0, 2-18:1) [cytoplasm]

993. diglyceride (1-18:0, 2-18:1) transport, cytoplasm-ER membrane
   diglyceride (1-18:0, 2-18:1) [cytoplasm] <-> diglyceride (1-18:0, 2-18:1) [endoplasmic reticulum membrane]

994. diglyceride (1-18:0, 2-18:1) [endoplasmic reticulum membrane] SLIME rxn
   diglyceride (1-18:0, 2-18:1) [endoplasmic reticulum membrane] -> 0.284483 C18:0 chain [cytoplasm] + 0.282467 C18:1 chain [cytoplasm] + 0.623014 diglyceride backbone [endoplasmic reticulum membrane]

995. diglyceride (1-18:0, 2-18:1) transport, cytoplasm-lipid particle
   diglyceride (1-18:0, 2-18:1) [cytoplasm] <-> diglyceride (1-18:0, 2-18:1) [lipid particle]

996. diglyceride (1-18:1, 2-18:1) transport, nucleus-cytoplasm
   diglyceride (1-18:1, 2-18:1) [nucleus] <-> diglyceride (1-18:1, 2-18:1) [cytoplasm]

997. diglyceride (1-18:1, 2-18:1) transport, cytoplasm-ER membrane
   diglyceride (1-18:1, 2-18:1) [cytoplasm] <-> diglyceride (1-18:1, 2-18:1) [endoplasmic reticulum membrane]

998. diglyceride (1-18:1, 2-18:1) [endoplasmic reticulum membrane] SLIME rxn
   diglyceride (1-18:1, 2-18:1) [endoplasmic reticulum membrane] -> 0.564934 C18:1 chain [cytoplasm] + 0.620998 diglyceride backbone [endoplasmic reticulum membrane]

999. diglyceride (1-18:1, 2-18:1) transport, cytoplasm-lipid particle
   diglyceride (1-18:1, 2-18:1) [cytoplasm] <-> diglyceride (1-18:1, 2-18:1) [lipid particle]

1000. H2O transport, cytoplasm-vacuolar membrane
   H2O [cytoplasm] <-> H2O [vacuolar membrane]

1001. phosphate transport, cytoplasm-vacuolar membrane
   phosphate [cytoplasm] -> phosphate [vacuolar membrane]
   Genes: PHO91

1002. phosphate transport, cytoplasm-vacuolar membrane
   phosphate [vacuolar membrane] -> phosphate [cytoplasm]
   Genes: PHO91

1003. H+ transport, cytoplasm-vacuolar membrane
   H+ [cytoplasm] <-> H+ [vacuolar membrane]

1004. ATP transport, cytoplasm-vacuolar membrane
   ATP [cytoplasm] <-> ATP [vacuolar membrane]

1005. ADP transport, cytoplasm-vacuolar membrane
   ADP [cytoplasm] <-> ADP [vacuolar membrane]

1006. carbon dioxide transport, cytoplasm-vacuolar membrane
   CO2 [cytoplasm] <-> CO2 [vacuolar membrane]

1007. 1-phosphatidyl-1D-myo-inositol 3,5-bisphosphate (1-16:0, 2-16:1) transport, vacuolar membrane-cytoplasm
   1-phosphatidyl-1D-myo-inositol 3,5-bisphosphate (1-16:0, 2-16:1) [vacuolar membrane] <-> 1-phosphatidyl-1D-myo-inositol 3,5-bisphosphate (1-16:0, 2-16:1) [cytoplasm]

1008. 1-phosphatidyl-1D-myo-inositol 3,5-bisphosphate (1-16:1, 2-16:1) transport, vacuolar membrane-cytoplasm
   1-phosphatidyl-1D-myo-inositol 3,5-bisphosphate (1-16:1, 2-16:1) [vacuolar membrane] <-> 1-phosphatidyl-1D-myo-inositol 3,5-bisphosphate (1-16:1, 2-16:1) [cytoplasm]

1009. 1-phosphatidyl-1D-myo-inositol 3,5-bisphosphate (1-18:0, 2-16:1) transport, vacuolar membrane-cytoplasm
   1-phosphatidyl-1D-myo-inositol 3,5-bisphosphate (1-18:0, 2-16:1) [vacuolar membrane] <-> 1-phosphatidyl-1D-myo-inositol 3,5-bisphosphate (1-18:0, 2-16:1) [cytoplasm]

1010. 1-phosphatidyl-1D-myo-inositol 3,5-bisphosphate (1-18:1, 2-16:1) transport, vacuolar membrane-cytoplasm
   1-phosphatidyl-1D-myo-inositol 3,5-bisphosphate (1-18:1, 2-16:1) [vacuolar membrane] <-> 1-phosphatidyl-1D-myo-inositol 3,5-bisphosphate (1-18:1, 2-16:1) [cytoplasm]

1011. 1-phosphatidyl-1D-myo-inositol 3,5-bisphosphate (1-16:0, 2-18:1) transport, vacuolar membrane-cytoplasm
   1-phosphatidyl-1D-myo-inositol 3,5-bisphosphate (1-16:0, 2-18:1) [vacuolar membrane] <-> 1-phosphatidyl-1D-myo-inositol 3,5-bisphosphate (1-16:0, 2-18:1) [cytoplasm]

1012. 1-phosphatidyl-1D-myo-inositol 3,5-bisphosphate (1-16:1, 2-18:1) transport, vacuolar membrane-cytoplasm
   1-phosphatidyl-1D-myo-inositol 3,5-bisphosphate (1-16:1, 2-18:1) [vacuolar membrane] <-> 1-phosphatidyl-1D-myo-inositol 3,5-bisphosphate (1-16:1, 2-18:1) [cytoplasm]

1013. 1-phosphatidyl-1D-myo-inositol 3,5-bisphosphate (1-18:0, 2-18:1) transport, vacuolar membrane-cytoplasm
   1-phosphatidyl-1D-myo-inositol 3,5-bisphosphate (1-18:0, 2-18:1) [vacuolar membrane] <-> 1-phosphatidyl-1D-myo-inositol 3,5-bisphosphate (1-18:0, 2-18:1) [cytoplasm]

1014. 1-phosphatidyl-1D-myo-inositol 3,5-bisphosphate (1-18:1, 2-18:1) transport, vacuolar membrane-cytoplasm
   1-phosphatidyl-1D-myo-inositol 3,5-bisphosphate (1-18:1, 2-18:1) [vacuolar membrane] <-> 1-phosphatidyl-1D-myo-inositol 3,5-bisphosphate (1-18:1, 2-18:1) [cytoplasm]

1015. H2O transport, cytoplasm-Golgi membrane
   H2O [cytoplasm] <-> H2O [Golgi membrane]

1016. phosphate transport, cytoplasm-Golgi membrane
   phosphate [cytoplasm] <-> phosphate [Golgi membrane]

1017. H+ transport, cytoplasm-Golgi membrane
   H+ [cytoplasm] <-> H+ [Golgi membrane]

1018. carbon dioxide transport, cytoplasm-Golgi membrane
   CO2 [cytoplasm] <-> CO2 [Golgi membrane]

1019. ATP transport, cytoplasm-Golgi membrane
   ATP [cytoplasm] <-> ATP [Golgi membrane]

1020. ADP transport, cytoplasm-Golgi membrane
   ADP [cytoplasm] <-> ADP [Golgi membrane]

1021. H2O transport, cytoplasm-mitochondrial membrane
   H2O [cytoplasm] <-> H2O [mitochondrial membrane]

1022. carbon dioxide transport, cytoplasm-mitochondrial membrane
   CO2 [cytoplasm] <-> CO2 [mitochondrial membrane]

1023. palmitoleoyl-CoA transport, cytoplasm-mitochondrial membrane
   palmitoleoyl-CoA(4-) [cytoplasm] <-> palmitoleoyl-CoA(4-) [mitochondrial membrane]

1024. oleoyl-CoA transport, cytoplasm-mitochondrial membrane
   oleoyl-CoA [cytoplasm] <-> oleoyl-CoA [mitochondrial membrane]

1025. coenzyme A transport, mitochondrial membrane-cytoplasm
   CoA [mitochondrial membrane] -> CoA [cytoplasm]
   Genes: LEU5

1026. coenzyme A transport, mitochondrial membrane-cytoplasm
   CoA [cytoplasm] -> CoA [mitochondrial membrane]
   Genes: LEU5

1027. TAG (1-16:0, 2-16:1, 3-16:0) transport, ER membrane-lipid particle
   triglyceride (1-16:0, 2-16:1, 3-16:0) [endoplasmic reticulum membrane] <-> triglyceride (1-16:0, 2-16:1, 3-16:0) [lipid particle]

1028. TAG (1-16:0, 2-16:1, 3-16:1) transport, ER membrane-lipid particle
   triglyceride (1-16:0, 2-16:1, 3-16:1) [endoplasmic reticulum membrane] <-> triglyceride (1-16:0, 2-16:1, 3-16:1) [lipid particle]

1029. TAG (1-16:0, 2-16:1, 3-18:0) transport, ER membrane-lipid particle
   triglyceride (1-16:0, 2-16:1, 3-18:0) [endoplasmic reticulum membrane] <-> triglyceride (1-16:0, 2-16:1, 3-18:0) [lipid particle]

1030. TAG (1-16:0, 2-16:1, 3-18:1) transport, ER membrane-lipid particle
   triglyceride (1-16:0, 2-16:1, 3-18:1) [endoplasmic reticulum membrane] <-> triglyceride (1-16:0, 2-16:1, 3-18:1) [lipid particle]

1031. TAG (1-16:1, 2-16:1, 3-16:0) transport, ER membrane-lipid particle
   triglyceride (1-16:1, 2-16:1, 3-16:0) [endoplasmic reticulum membrane] <-> triglyceride (1-16:1, 2-16:1, 3-16:0) [lipid particle]

1032. TAG (1-16:1, 2-16:1, 3-16:1) transport, ER membrane-lipid particle
   triglyceride (1-16:1, 2-16:1, 3-16:1) [endoplasmic reticulum membrane] <-> triglyceride (1-16:1, 2-16:1, 3-16:1) [lipid particle]

1033. TAG (1-16:1, 2-16:1, 3-18:0) transport, ER membrane-lipid particle
   triglyceride (1-16:1, 2-16:1, 3-18:0) [endoplasmic reticulum membrane] <-> triglyceride (1-16:1, 2-16:1, 3-18:0) [lipid particle]

1034. TAG (1-16:1, 2-16:1, 3-18:1) transport, ER membrane-lipid particle
   triglyceride (1-16:1, 2-16:1, 3-18:1) [endoplasmic reticulum membrane] <-> triglyceride (1-16:1, 2-16:1, 3-18:1) [lipid particle]

1035. TAG (1-18:0, 2-16:1, 3-16:0) transport, ER membrane-lipid particle
   triglyceride (1-18:0, 2-16:1, 3-16:0) [endoplasmic reticulum membrane] <-> triglyceride (1-18:0, 2-16:1, 3-16:0) [lipid particle]

1036. TAG (1-18:0, 2-16:1, 3-16:1) transport, ER membrane-lipid particle
   triglyceride (1-18:0, 2-16:1, 3-16:1) [endoplasmic reticulum membrane] <-> triglyceride (1-18:0, 2-16:1, 3-16:1) [lipid particle]

1037. TAG (1-18:0, 2-16:1, 3-18:0) transport, ER membrane-lipid particle
   triglyceride (1-18:0, 2-16:1, 3-18:0) [endoplasmic reticulum membrane] <-> triglyceride (1-18:0, 2-16:1, 3-18:0) [lipid particle]

1038. TAG (1-18:0, 2-16:1, 3-18:1) transport, ER membrane-lipid particle
   triglyceride (1-18:0, 2-16:1, 3-18:1) [endoplasmic reticulum membrane] <-> triglyceride (1-18:0, 2-16:1, 3-18:1) [lipid particle]

1039. TAG (1-18:1, 2-16:1, 3-16:0) transport, ER membrane-lipid particle
   triglyceride (1-18:1, 2-16:1, 3-16:0) [endoplasmic reticulum membrane] <-> triglyceride (1-18:1, 2-16:1, 3-16:0) [lipid particle]

1040. TAG (1-18:1, 2-16:1, 3-16:1) transport, ER membrane-lipid particle
   triglyceride (1-18:1, 2-16:1, 3-16:1) [endoplasmic reticulum membrane] <-> triglyceride (1-18:1, 2-16:1, 3-16:1) [lipid particle]

1041. TAG (1-18:1, 2-16:1, 3-18:0) transport, ER membrane-lipid particle
   triglyceride (1-18:1, 2-16:1, 3-18:0) [endoplasmic reticulum membrane] <-> triglyceride (1-18:1, 2-16:1, 3-18:0) [lipid particle]

1042. TAG (1-18:1, 2-16:1, 3-18:1) transport, ER membrane-lipid particle
   triglyceride (1-18:1, 2-16:1, 3-18:1) [endoplasmic reticulum membrane] <-> triglyceride (1-18:1, 2-16:1, 3-18:1) [lipid particle]

1043. TAG (1-16:0, 2-18:1, 3-16:0) transport, ER membrane-lipid particle
   triglyceride (1-16:0, 2-18:1, 3-16:0) [endoplasmic reticulum membrane] <-> triglyceride (1-16:0, 2-18:1, 3-16:0) [lipid particle]

1044. TAG (1-16:0, 2-18:1, 3-16:1) transport, ER membrane-lipid particle
   triglyceride (1-16:0, 2-18:1, 3-16:1) [endoplasmic reticulum membrane] <-> triglyceride (1-16:0, 2-18:1, 3-16:1) [lipid particle]

1045. TAG (1-16:0, 2-18:1, 3-18:0) transport, ER membrane-lipid particle
   triglyceride (1-16:0, 2-18:1, 3-18:0) [endoplasmic reticulum membrane] <-> triglyceride (1-16:0, 2-18:1, 3-18:0) [lipid particle]

1046. TAG (1-16:0, 2-18:1, 3-18:1) transport, ER membrane-lipid particle
   triglyceride (1-16:0, 2-18:1, 3-18:1) [endoplasmic reticulum membrane] <-> triglyceride (1-16:0, 2-18:1, 3-18:1) [lipid particle]

1047. TAG (1-16:1, 2-18:1, 3-16:0) transport, ER membrane-lipid particle
   triglyceride (1-16:1, 2-18:1, 3-16:0) [endoplasmic reticulum membrane] <-> triglyceride (1-16:1, 2-18:1, 3-16:0) [lipid particle]

1048. TAG (1-16:1, 2-18:1, 3-16:1) transport, ER membrane-lipid particle
   triglyceride (1-16:1, 2-18:1, 3-16:1) [endoplasmic reticulum membrane] <-> triglyceride (1-16:1, 2-18:1, 3-16:1) [lipid particle]

1049. TAG (1-16:1, 2-18:1, 3-18:0) transport, ER membrane-lipid particle
   triglyceride (1-16:1, 2-18:1, 3-18:0) [endoplasmic reticulum membrane] <-> triglyceride (1-16:1, 2-18:1, 3-18:0) [lipid particle]

1050. TAG (1-16:1, 2-18:1, 3-18:1) transport, ER membrane-lipid particle
   triglyceride (1-16:1, 2-18:1, 3-18:1) [endoplasmic reticulum membrane] <-> triglyceride (1-16:1, 2-18:1, 3-18:1) [lipid particle]

1051. TAG (1-18:0, 2-18:1, 3-16:0) transport, ER membrane-lipid particle
   triglyceride (1-18:0, 2-18:1, 3-16:0) [endoplasmic reticulum membrane] <-> triglyceride (1-18:0, 2-18:1, 3-16:0) [lipid particle]

1052. TAG (1-18:0, 2-18:1, 3-16:1) transport, ER membrane-lipid particle
   triglyceride (1-18:0, 2-18:1, 3-16:1) [endoplasmic reticulum membrane] <-> triglyceride (1-18:0, 2-18:1, 3-16:1) [lipid particle]

1053. TAG (1-18:0, 2-18:1, 3-18:0) transport, ER membrane-lipid particle
   triglyceride (1-18:0, 2-18:1, 3-18:0) [endoplasmic reticulum membrane] <-> triglyceride (1-18:0, 2-18:1, 3-18:0) [lipid particle]

1054. TAG (1-18:0, 2-18:1, 3-18:1) transport, ER membrane-lipid particle
   triglyceride (1-18:0, 2-18:1, 3-18:1) [endoplasmic reticulum membrane] <-> triglyceride (1-18:0, 2-18:1, 3-18:1) [lipid particle]

1055. TAG (1-18:1, 2-18:1, 3-16:0) transport, ER membrane-lipid particle
   triglyceride (1-18:1, 2-18:1, 3-16:0) [endoplasmic reticulum membrane] <-> triglyceride (1-18:1, 2-18:1, 3-16:0) [lipid particle]

1056. TAG (1-18:1, 2-18:1, 3-16:1) transport, ER membrane-lipid particle
   triglyceride (1-18:1, 2-18:1, 3-16:1) [endoplasmic reticulum membrane] <-> triglyceride (1-18:1, 2-18:1, 3-16:1) [lipid particle]

1057. TAG (1-18:1, 2-18:1, 3-18:0) transport, ER membrane-lipid particle
   triglyceride (1-18:1, 2-18:1, 3-18:0) [endoplasmic reticulum membrane] <-> triglyceride (1-18:1, 2-18:1, 3-18:0) [lipid particle]

1058. TAG (1-18:1, 2-18:1, 3-18:1) transport, ER membrane-lipid particle
   triglyceride (1-18:1, 2-18:1, 3-18:1) [endoplasmic reticulum membrane] <-> triglyceride (1-18:1, 2-18:1, 3-18:1) [lipid particle]

1059. ergosteryl palmitoleate transport, ER membrane-lipid particle
   ergosteryl palmitoleate [endoplasmic reticulum membrane] <-> ergosteryl palmitoleate [lipid particle]

1060. ergosteryl oleate transport, ER membrane-lipid particle
   ergosteryl oleate [endoplasmic reticulum membrane] <-> ergosteryl oleate [lipid particle]

1061. episteryl palmitoleate transport, ER membrane-lipid particle
   episteryl palmitoleate [endoplasmic reticulum membrane] <-> episteryl palmitoleate [lipid particle]

1062. episteryl oleate transport, ER membrane-lipid particle
   episteryl oleate [endoplasmic reticulum membrane] <-> episteryl oleate [lipid particle]

1063. fecosteryl palmitoleate transport, ER membrane-lipid particle
   fecosteryl palmitoleate [endoplasmic reticulum membrane] <-> fecosteryl palmitoleate [lipid particle]

1064. fecosteryl oleate transport, ER membrane-lipid particle
   fecosteryl oleate [endoplasmic reticulum membrane] <-> fecosteryl oleate [lipid particle]

1065. lanosteryl palmitoleate transport, ER membrane-lipid particle
   lanosteryl palmitoleate [endoplasmic reticulum membrane] <-> lanosteryl palmitoleate [lipid particle]

1066. lanosteryl oleate transport, ER membrane-lipid particle
   lanosteryl oleate [endoplasmic reticulum membrane] <-> lanosteryl oleate [lipid particle]

1067. zymosteryl palmitoleate transport, ER membrane-lipid particle
   zymosteryl palmitoleate [endoplasmic reticulum membrane] <-> zymosteryl palmitoleate [lipid particle]

1068. zymosteryl oleate transport, ER membrane-lipid particle
   zymosteryl oleate [endoplasmic reticulum membrane] <-> zymosteryl oleate [lipid particle]

1069. phosphatidylcholine (1-16:0, 2-16:1) transport, ER membrane-lipid particle
   phosphatidylcholine (1-16:0, 2-16:1) [endoplasmic reticulum membrane] <-> phosphatidylcholine (1-16:0, 2-16:1) [lipid particle]

1070. phosphatidylcholine (1-16:1, 2-16:1) transport, ER membrane-lipid particle
   phosphatidylcholine (1-16:1, 2-16:1) [endoplasmic reticulum membrane] <-> phosphatidylcholine (1-16:1, 2-16:1) [lipid particle]

1071. phosphatidylcholine (1-18:0, 2-16:1) transport, ER membrane-lipid particle
   phosphatidylcholine (1-18:0, 2-16:1) [endoplasmic reticulum membrane] <-> phosphatidylcholine (1-18:0, 2-16:1) [lipid particle]

1072. phosphatidylcholine (1-18:1, 2-16:1) transport, ER membrane-lipid particle
   phosphatidylcholine (1-18:1, 2-16:1) [endoplasmic reticulum membrane] <-> phosphatidylcholine (1-18:1, 2-16:1) [lipid particle]

1073. phosphatidylcholine (1-16:0, 2-18:1) transport, ER membrane-lipid particle
   phosphatidylcholine (1-16:0, 2-18:1) [endoplasmic reticulum membrane] <-> phosphatidylcholine (1-16:0, 2-18:1) [lipid particle]

1074. phosphatidylcholine (1-16:1, 2-18:1) transport, ER membrane-lipid particle
   phosphatidylcholine (1-16:1, 2-18:1) [endoplasmic reticulum membrane] <-> phosphatidylcholine (1-16:1, 2-18:1) [lipid particle]

1075. phosphatidylcholine (1-18:0, 2-18:1) transport, ER membrane-lipid particle
   phosphatidylcholine (1-18:0, 2-18:1) [endoplasmic reticulum membrane] <-> phosphatidylcholine (1-18:0, 2-18:1) [lipid particle]

1076. phosphatidylcholine (1-18:1, 2-18:1) transport, ER membrane-lipid particle
   phosphatidylcholine (1-18:1, 2-18:1) [endoplasmic reticulum membrane] <-> phosphatidylcholine (1-18:1, 2-18:1) [lipid particle]

1077. 1-acylglycerophosphocholine (16:0) transport, ER membrane-lipid particle
   1-acylglycerophosphocholine (16:0) [endoplasmic reticulum membrane] <-> 1-acylglycerophosphocholine (16:0) [lipid particle]

1078. 1-acylglycerophosphocholine (16:1) transport, ER membrane-lipid particle
   1-acylglycerophosphocholine (16:1) [endoplasmic reticulum membrane] <-> 1-acylglycerophosphocholine (16:1) [lipid particle]

1079. 1-acylglycerophosphocholine (18:0) transport, ER membrane-lipid particle
   1-acylglycerophosphocholine (18:0) [endoplasmic reticulum membrane] <-> 1-acylglycerophosphocholine (18:0) [lipid particle]

1080. 1-acylglycerophosphocholine (18:1) transport, ER membrane-lipid particle
   1-acylglycerophosphocholine (18:1) [endoplasmic reticulum membrane] <-> 1-acylglycerophosphocholine (18:1) [lipid particle]

1081. 1-acylglycerophosphoethanolamine (16:0) transport, ER membrane-lipid particle
   1-acylglycerophosphoethanolamine (16:0) [endoplasmic reticulum membrane] <-> 1-acylglycerophosphoethanolamine (16:0) [lipid particle]

1082. 1-acylglycerophosphoethanolamine (16:1) transport, ER membrane-lipid particle
   1-acylglycerophosphoethanolamine (16:1) [endoplasmic reticulum membrane] <-> 1-acylglycerophosphoethanolamine (16:1) [lipid particle]

1083. 1-acylglycerophosphoethanolamine (18:0) transport, ER membrane-lipid particle
   1-acylglycerophosphoethanolamine (18:0) [endoplasmic reticulum membrane] <-> 1-acylglycerophosphoethanolamine (18:0) [lipid particle]

1084. 1-acylglycerophosphoethanolamine (18:1) transport, ER membrane-lipid particle
   1-acylglycerophosphoethanolamine (18:1) [endoplasmic reticulum membrane] <-> 1-acylglycerophosphoethanolamine (18:1) [lipid particle]

1085. phosphatidate (1-16:0, 2-18:1) transport, lipid particle-ER membrane
   phosphatidate (1-16:0, 2-18:1) [lipid particle] <-> phosphatidate (1-16:0, 2-18:1) [endoplasmic reticulum membrane]

1086. phosphatidate (1-16:0, 2-18:1) transport, ER membrane-mitochondrial membrane
   phosphatidate (1-16:0, 2-18:1) [endoplasmic reticulum membrane] <-> phosphatidate (1-16:0, 2-18:1) [mitochondrial membrane]

1087. phosphatidate (1-16:0, 2-18:1) transport, ER membrane-Golgi membrane
   phosphatidate (1-16:0, 2-18:1) [endoplasmic reticulum membrane] <-> phosphatidate (1-16:0, 2-18:1) [Golgi membrane]

1088. phosphatidate (1-16:0, 2-18:1) transport, ER membrane-vacuolar membrane
   phosphatidate (1-16:0, 2-18:1) [endoplasmic reticulum membrane] <-> phosphatidate (1-16:0, 2-18:1) [vacuolar membrane]

1089. phosphatidate (1-16:0, 2-18:1) transport, cell envelope-ER membrane
   phosphatidate (1-16:0, 2-18:1) [cell envelope] <-> phosphatidate (1-16:0, 2-18:1) [endoplasmic reticulum membrane]

1090. phosphatidate (1-16:0, 2-18:1) [endoplasmic reticulum membrane] SLIME rxn
   phosphatidate (1-16:0, 2-18:1) [endoplasmic reticulum membrane] -> 0.256429 C16:0 chain [cytoplasm] + 0.282467 C18:1 chain [cytoplasm] + 0.67494 phosphatidate backbone [endoplasmic reticulum membrane]

1091. phosphatidate transport
   phosphatidate backbone [endoplasmic reticulum membrane] -> phosphatidate backbone [cytoplasm]

1092. phosphatidate (1-16:1, 2-18:1) transport, lipid particle-ER membrane
   phosphatidate (1-16:1, 2-18:1) [lipid particle] <-> phosphatidate (1-16:1, 2-18:1) [endoplasmic reticulum membrane]

1093. phosphatidate (1-16:1, 2-18:1) transport, ER membrane-mitochondrial membrane
   phosphatidate (1-16:1, 2-18:1) [endoplasmic reticulum membrane] <-> phosphatidate (1-16:1, 2-18:1) [mitochondrial membrane]

1094. phosphatidate (1-16:1, 2-18:1) transport, ER membrane-Golgi membrane
   phosphatidate (1-16:1, 2-18:1) [endoplasmic reticulum membrane] <-> phosphatidate (1-16:1, 2-18:1) [Golgi membrane]

1095. phosphatidate (1-16:1, 2-18:1) transport, ER membrane-vacuolar membrane
   phosphatidate (1-16:1, 2-18:1) [endoplasmic reticulum membrane] <-> phosphatidate (1-16:1, 2-18:1) [vacuolar membrane]

1096. phosphatidate (1-16:1, 2-18:1) transport, cell envelope-ER membrane
   phosphatidate (1-16:1, 2-18:1) [cell envelope] <-> phosphatidate (1-16:1, 2-18:1) [endoplasmic reticulum membrane]

1097. phosphatidate (1-16:1, 2-18:1) [endoplasmic reticulum membrane] SLIME rxn
   phosphatidate (1-16:1, 2-18:1) [endoplasmic reticulum membrane] -> 0.254413 C16:1 chain [cytoplasm] + 0.282467 C18:1 chain [cytoplasm] + 0.672924 phosphatidate backbone [endoplasmic reticulum membrane]

1098. phosphatidate (1-18:0, 2-18:1) transport, lipid particle-ER membrane
   phosphatidate (1-18:0, 2-18:1) [lipid particle] <-> phosphatidate (1-18:0, 2-18:1) [endoplasmic reticulum membrane]

1099. phosphatidate (1-18:0, 2-18:1) transport, ER membrane-Golgi membrane
   phosphatidate (1-18:0, 2-18:1) [endoplasmic reticulum membrane] <-> phosphatidate (1-18:0, 2-18:1) [Golgi membrane]

1100. phosphatidate (1-18:0, 2-18:1) transport, ER membrane-vacuolar membrane
   phosphatidate (1-18:0, 2-18:1) [endoplasmic reticulum membrane] <-> phosphatidate (1-18:0, 2-18:1) [vacuolar membrane]

1101. phosphatidate (1-18:0, 2-18:1) transport, cell envelope-ER membrane
   phosphatidate (1-18:0, 2-18:1) [cell envelope] <-> phosphatidate (1-18:0, 2-18:1) [endoplasmic reticulum membrane]

1102. phosphatidate (1-18:0, 2-18:1) [endoplasmic reticulum membrane] SLIME rxn
   phosphatidate (1-18:0, 2-18:1) [endoplasmic reticulum membrane] -> 0.284483 C18:0 chain [cytoplasm] + 0.282467 C18:1 chain [cytoplasm] + 0.702993 phosphatidate backbone [endoplasmic reticulum membrane]

1103. phosphatidate (1-18:1, 2-18:1) transport, lipid particle-ER membrane
   phosphatidate (1-18:1, 2-18:1) [lipid particle] <-> phosphatidate (1-18:1, 2-18:1) [endoplasmic reticulum membrane]

1104. phosphatidate (1-18:1, 2-18:1) transport, ER membrane-Golgi membrane
   phosphatidate (1-18:1, 2-18:1) [endoplasmic reticulum membrane] <-> phosphatidate (1-18:1, 2-18:1) [Golgi membrane]

1105. phosphatidate (1-18:1, 2-18:1) transport, ER membrane-vacuolar membrane
   phosphatidate (1-18:1, 2-18:1) [endoplasmic reticulum membrane] <-> phosphatidate (1-18:1, 2-18:1) [vacuolar membrane]

1106. phosphatidate (1-18:1, 2-18:1) transport, cell envelope-ER membrane
   phosphatidate (1-18:1, 2-18:1) [cell envelope] <-> phosphatidate (1-18:1, 2-18:1) [endoplasmic reticulum membrane]

1107. phosphatidate (1-18:1, 2-18:1) [endoplasmic reticulum membrane] SLIME rxn
   phosphatidate (1-18:1, 2-18:1) [endoplasmic reticulum membrane] -> 0.564934 C18:1 chain [cytoplasm] + 0.700978 phosphatidate backbone [endoplasmic reticulum membrane]

1108. phosphatidylethanolamine (1-16:0, 2-16:1) transport, mitochondrial membrane-ER membrane
   phosphatidylethanolamine (1-16:0, 2-16:1) [mitochondrial membrane] <-> phosphatidylethanolamine (1-16:0, 2-16:1) [endoplasmic reticulum membrane]

1109. phosphatidylethanolamine (1-16:0, 2-16:1) transport, ER membrane-lipid particle
   phosphatidylethanolamine (1-16:0, 2-16:1) [endoplasmic reticulum membrane] <-> phosphatidylethanolamine (1-16:0, 2-16:1) [lipid particle]

1110. phosphatidylethanolamine (1-16:0, 2-16:1) transport, Golgi membrane-ER membrane
   phosphatidylethanolamine (1-16:0, 2-16:1) [endoplasmic reticulum membrane] -> phosphatidylethanolamine (1-16:0, 2-16:1) [Golgi membrane]
   Genes: DRS2

1111. phosphatidylethanolamine (1-16:0, 2-16:1) transport, Golgi membrane-ER membrane
   phosphatidylethanolamine (1-16:0, 2-16:1) [Golgi membrane] -> phosphatidylethanolamine (1-16:0, 2-16:1) [endoplasmic reticulum membrane]
   Genes: DRS2

1112. phosphatidylethanolamine (1-16:0, 2-16:1) transport, vacuolar membrane-ER membrane
   phosphatidylethanolamine (1-16:0, 2-16:1) [vacuolar membrane] <-> phosphatidylethanolamine (1-16:0, 2-16:1) [endoplasmic reticulum membrane]

1113. phosphatidylethanolamine (1-16:0, 2-16:1) transport, ER membrane-cell envelope
   phosphatidylethanolamine (1-16:0, 2-16:1) [endoplasmic reticulum membrane] -> phosphatidylethanolamine (1-16:0, 2-16:1) [cell envelope]
   Genes: DRS2

1114. phosphatidylethanolamine (1-16:0, 2-16:1) transport, ER membrane-cell envelope
   phosphatidylethanolamine (1-16:0, 2-16:1) [cell envelope] -> phosphatidylethanolamine (1-16:0, 2-16:1) [endoplasmic reticulum membrane]
   Genes: DRS2

1115. phosphatidylethanolamine (1-16:0, 2-16:1) [endoplasmic reticulum membrane] SLIME rxn
   phosphatidylethanolamine (1-16:0, 2-16:1) [endoplasmic reticulum membrane] -> 0.256429 C16:0 chain [cytoplasm] + 0.254413 C16:1 chain [cytoplasm] + 0.689954 phosphatidylethanolamine backbone [endoplasmic reticulum membrane]

1116. phosphatidylethanolamine transport, ER membrane-cytoplasm
   phosphatidylethanolamine backbone [endoplasmic reticulum membrane] <-> phosphatidylethanolamine backbone [cytoplasm]

1117. phosphatidylethanolamine (1-16:1, 2-16:1) transport, mitochondrial membrane-ER membrane
   phosphatidylethanolamine (1-16:1, 2-16:1) [mitochondrial membrane] <-> phosphatidylethanolamine (1-16:1, 2-16:1) [endoplasmic reticulum membrane]

1118. phosphatidylethanolamine (1-16:1, 2-16:1) transport, ER membrane-lipid particle
   phosphatidylethanolamine (1-16:1, 2-16:1) [endoplasmic reticulum membrane] <-> phosphatidylethanolamine (1-16:1, 2-16:1) [lipid particle]